RNA polymerase - Amycolatopsis sp. BJA-103
KEGG pathway amyb03020
Organism: Amycolatopsis sp. BJA-103 (Prokaryotes > Bacteria > Actinomycetota > Amycolatopsis)
Derived from the reference map by orthology, which does not show that the pathway is active here.
Class: Genetic Information Processing > Transcription

## Genes
BKN51_37385: DNA-directed RNA polymerase subunit beta [K03043; EC 2.7.7.6]
BKN51_37390: DNA-directed RNA polymerase subunit beta' [K03046; EC 2.7.7.6]
BKN51_37635: DNA-directed RNA polymerase subunit alpha [K03040; EC 2.7.7.6]
BKN51_06360: DNA-directed RNA polymerase subunit omega [K03060; EC 2.7.7.6]
